Glycolysis/gluconeogenesis in Pseudomonas alcaliphila 34
Subsystem of AGORA 1.03 Pseudomonas alcaliphila 34, a genome-scale metabolic model of Pseudomonas alcaliphila 34. It holds 30 reactions and 44 genes.

reaction | equation | compartment | EC | gene rule | PMID
alcohol dehydrogenase (ethanol) | ethanol + NAD+ <-> acetaldehyde + H+ + NADH | cytosol | 1.1.1.1, 1.1.1.71 | (g.25866.CDS.3333 or g.25866.CDS.1359 or g.25866.CDS.329 or g.25866.CDS.634 or g.25866.CDS.2532 or g.25866.CDS.4085 or g.25866.CDS.4267 or g.25866.CDS.1658) or (g.25866.CDS.1658 or g.25866.CDS.4267 or g.25866.CDS.4085 or g.25866.CDS.2532 or g.25866.CDS.634 or g.25866.CDS.329 or g.25866.CDS.3333 or g.25866.CDS.1359) | -
Aldehyde Dehydrogenase (Acetaldehyde, NAD) | acetaldehyde + H2O + NAD+ -> acetate + 2 H+ + NADH | cytosol | 1.2.1.3, 1.2.1.5 | g.25866.CDS.4660 or g.25866.CDS.1171 or g.25866.CDS.1294 or g.25866.CDS.1182 or g.25866.CDS.4391 or g.25866.CDS.2635 | -
Acetyl Coenzyme A Synthetase | acetate + ATP + CoA -> Acetyl-CoA + AMP + Diphosphate | cytosol | 6.2.1.1 | 1248438.3.peg.1095 | -
pyruvate dehydrogenase (dihydrolipoamide) reversible | S-Acetyldihydrolipoamide + CoA <-> Acetyl-CoA + dihydrolipoamide | cytosol | 2.3.1.12, 2.3.1.168 | g.25866.CDS.4170 | -
pyruvate dehydrogenase (dihydrolipoamide dehydrogenase) | dihydrolipoamide + NAD+ -> H+ + lipoamide + NADH | cytosol | - | (g.25866.CDS.2837 or g.25866.CDS.3943) or g.25866.CDS.2837 | -
pyruvate dehydrogenase (lipoamide) | H+ + lipoamide + pyruvate -> S-Acetyldihydrolipoamide + CO2 | cytosol | 1.2.4.1 | - | -
aldehyde dehydrogenase D glyceraldehyde NAD | D-Glyceraldehyde + H2O + NAD+ -> D-glycerate + 2 H+ + NADH | cytosol | - | g.25866.CDS.2635 or g.25866.CDS.4391 or g.25866.CDS.1294 or g.25866.CDS.1182 or g.25866.CDS.1171 or g.25866.CDS.4660 | -
Enolase | D-Glycerate 2-phosphate <-> H2O + Phosphoenolpyruvate | cytosol | 4.2.1.11 | 1248438.3.peg.14 | -
Pyruvate Kinase | ADP + H+ + Phosphoenolpyruvate -> ATP + pyruvate | cytosol | 2.7.1.40 | g.25866.CDS.207 or g.25866.CDS.4819 | -
L-Lactate Dehydrogenase | (S)-lactate + NAD+ <-> H+ + NADH + pyruvate | cytosol | 1.1.1.27 | (g.25866.CDS.426 or g.25866.CDS.1493 or g.25866.CDS.4175) or (g.25866.CDS.4175 or g.25866.CDS.1493 or g.25866.CDS.426) | -
phosphoenolpyruvate synthase | ATP + H2O + pyruvate -> AMP + 2 H+ + Phosphoenolpyruvate + phosphate | cytosol | 2.7.9.2 | g.25866.CDS.2071 | -
fructose-1-phosphate kinase | ATP + D-Fructose 1-phosphate -> ADP + D-Fructose 1,6-bisphosphate + H+ | cytosol | 2.7.1.56 | 1248438.3.peg.4389 | -
Fructose-Bisphosphate Aldolase | D-Fructose 1,6-bisphosphate <-> Dihydroxyacetone phosphate + Glyceraldehyde 3-phosphate | cytosol | 4.1.2.13 | 1248438.3.peg.3973 | -
Triose-Phosphate Isomerase | Dihydroxyacetone phosphate <-> Glyceraldehyde 3-phosphate | cytosol | 5.3.1.1 | 1248438.3.peg.599 | -
Glyceraldehyde-3-Phosphate Dehydrogenase | Glyceraldehyde 3-phosphate + NAD+ + phosphate <-> 3-Phospho-D-glyceroyl phosphate + H+ + NADH | cytosol | 1.2.1.12, 1.2.1.59 | 1248438.3.peg.3042 or 1248438.3.peg.3385 or 1248438.3.peg.3726 | -
Diphosphoglyceromutase | 3-Phospho-D-glyceroyl phosphate <-> 2,3-bisphosphonato-D-glycerate(5-) + H+ | cytosol | 5.4.2.4 | g.25866.CDS.1421 | -
D-Glyceraldehyde-3-phosphate:NADP+ oxidoreductase(phosphorylating) | Glyceraldehyde 3-phosphate + NADP+ + phosphate <-> 3-Phospho-D-glyceroyl phosphate + H+ + NADPH | cytosol | - | 1248438.3.peg.3093 | -
Phosphoglycerate Kinase | 3-Phospho-D-glycerate + ATP <-> 3-Phospho-D-glyceroyl phosphate + ADP | cytosol | 2.7.2.3 | 1248438.3.peg.3970 | -
Fructose-Bisphosphatase | D-Fructose 1,6-bisphosphate + H2O -> D-Fructose 6-phosphate + phosphate | cytosol | 3.1.3.11 | 1248438.3.peg.4025 | -
beta-D-Glucose 6-phosphate ketol-isomerase | beta-D-glucose 6-phosphate <-> D-Fructose 6-phosphate | cytosol | 5.3.1.9 | g.25866.CDS.462 | -
Phosphofructokinase | ATP + D-Fructose 6-phosphate -> ADP + D-Fructose 1,6-bisphosphate + H+ | cytosol | 2.7.1.11 | - | -
Glucose-6-Phosphate Isomerase | D-Glucose 6-phosphate <-> D-Fructose 6-phosphate | cytosol | 5.3.1.9 | 1248438.3.peg.580 | -
aldose 1-epimerase (glucose), reversible | beta D-glucose <-> D-glucose | cytosol | - | g.25866.CDS.372 or g.25866.CDS.1823 | -
Hexokinase (D-Glucose:ATP) | ATP + D-glucose -> ADP + D-Glucose 6-phosphate + H+ | cytosol | 2.7.1.1, 2.7.1.2 | 1248438.3.peg.77 | -
alpha-D-Glucose 6-phosphate ketol-isomerase | D-Glucose 6-phosphate <-> beta-D-glucose 6-phosphate | cytosol | 5.1.3.15, 5.3.1.9 | g.25866.CDS.462 | -
Phosphoglucomutase | D-Glucose 1-phosphate <-> D-Glucose 6-phosphate | cytosol | 5.4.2.2, 5.4.2.5, 5.4.2.8 | g.25866.CDS.1421 | -
ATPD-glucose 6-phosphotransferase | ATP + beta D-glucose -> ADP + beta-D-glucose 6-phosphate + H+ | cytosol | - | g.25866.CDS.273 | -
Phosphoenolpyruvate Carboxykinase (GTP) | GTP + Oxaloacetate -> CO2 + GDP + Phosphoenolpyruvate | cytosol | - | g.25866.CDS.1941 | -
Phosphofructokinase | ATP + D-Tagatose 6-phosphate -> ADP + H+ + D-Tagatose 1,6-biphosphate | cytosol | 2.7.1.11, 2.7.1.144, 2.7.1.56 | g.25866.CDS.4401 and unknown gene | -
Phosphoglycerate Mutase | D-Glycerate 2-phosphate <-> 3-Phospho-D-glycerate | cytosol | 5.4.2.1, 5.4.2.11, 5.4.2.12 | 1248438.3.peg.1272 | -